GCA_003086375-draft (mjrimon/Sulfolobus-panGEM), a genome-scale metabolic model of an organism or community that the file does not name: subsystems with one or two reactions (part 1 of 2)

tetrapyrrole biosynthesis II (from glycine)
1. 5-aminolevulinate hydro-lyase (adding 5-aminolevulinate and cyclizing; porphobilinogen-forming), EC 4.2.1.24
   2 5-Aminolevulinate → 2 H2O + H+ + Porphobilinogen  (cytosol)
   Genes: PVU70177.1
2. porphobilinogen:(4-[2-carboxyethyl]-3-[carboxymethyl]pyrrol-2-yl)methyltransferase (hydrolysing), EC 2.5.1.61, 4.3.1.8
   H2O + 4 Porphobilinogen → 4 NH3 + Hydroxymethylbilane  (cytosol)
   Genes: PVU70175.1

arsenite oxidation I (respiratory)
1. Ferrocytochrome-c:oxygen oxidoreductase, EC 1.9.3.1
   4 H+ + O2 + 4 Cytochrome c2+ → 2 H2O + 4 Cytochrome c3+  (cytosol)
   Genes: PVU69200.1 and PVU69492.1

Fe(II) oxidation
1. Ferrocytochrome-c:oxygen oxidoreductase, EC 1.9.3.1
   4 H+ + O2 + 4 Cytochrome c2+ → 2 H2O + 4 Cytochrome c3+  (cytosol)
   Genes: PVU69200.1 and PVU69492.1

arsenite to oxygen electron transfer (via azurin)
1. Ferrocytochrome-c:oxygen oxidoreductase, EC 1.9.3.1
   4 H+ + O2 + 4 Cytochrome c2+ → 2 H2O + 4 Cytochrome c3+  (cytosol)
   Genes: PVU69200.1 and PVU69492.1
2. arsenite:azurin oxidoreductase, EC 1.20.9.1, 1.20.98.1
   H2O + Arsenite + 2 Oxidized azurin ⇌ 3 H+ + Arsenate + 2 Reduced azurin  (cytosol)
   Genes: PVU69432.1 and PVU69433.1

NADPH to cytochrome c oxidase via plastocyanin
1. Ferrocytochrome-c:oxygen oxidoreductase, EC 1.9.3.1
   4 H+ + O2 + 4 Cytochrome c2+ → 2 H2O + 4 Cytochrome c3+  (cytosol)
   Genes: PVU69200.1 and PVU69492.1

dipyrromethane cofactor biosynthesis
1. porphobilinogen:(4-[2-carboxyethyl]-3-[carboxymethyl]pyrrol-2-yl)methyltransferase (hydrolysing), EC 2.5.1.61, 4.3.1.8
   H2O + 4 Porphobilinogen → 4 NH3 + Hydroxymethylbilane  (cytosol)
   Genes: PVU70175.1

PWY2B4Q-9
1. ATP phosphohydrolase (protein-secreting), EC 7.6.2.2, 3.6.3.44
   H2O + ATP → H+ + ADP + Phosphate  (cytosol)
   Genes: (PVU69663.1 and PVU69664.1 and PVU69665.1 and PVU69666.1 and PVU69816.1 and PVU70435.1 and PVU70520.1 and PVU70718.1 and PVU71077.1) or PVU69591.1 or PVU69641.1 or PVU69699.1 or PVU70458.1 or PVU70875.1 or PVU70987.1

arsenate detoxification III (mycothiol)
1. ATP phosphohydrolase (protein-secreting), EC 7.6.2.2, 3.6.3.44
   H2O + ATP → H+ + ADP + Phosphate  (cytosol)
   Genes: (PVU69663.1 and PVU69664.1 and PVU69665.1 and PVU69666.1 and PVU69816.1 and PVU70435.1 and PVU70520.1 and PVU70718.1 and PVU71077.1) or PVU69591.1 or PVU69641.1 or PVU69699.1 or PVU70458.1 or PVU70875.1 or PVU70987.1
2. ATP phosphohydrolase (ferric-ion-transporting), EC 7.3.2.7, 3.6.3.30
   H2O [cytosol] + ATP [cytosol] + fe3 [extracellular space] → H+ [cytosol] + ADP [cytosol] + Phosphate [cytosol] + fe3 [cytosol]
   Genes: PVU69131.1 or PVU69132.1 or PVU69249.1 or PVU69282.1 or PVU69591.1 or PVU69699.1 or PVU70435.1 or PVU70445.1 or PVU70490.1 or PVU70550.1 or PVU70555.1 or PVU70593.1 or PVU70843.1 or PVU70875.1 or PVU70987.1 or PVU70988.1 or PVU71006.1

oleandomycin activation/inactivation
1. ATP phosphohydrolase (protein-secreting), EC 7.6.2.2, 3.6.3.44
   H2O + ATP → H+ + ADP + Phosphate  (cytosol)
   Genes: (PVU69663.1 and PVU69664.1 and PVU69665.1 and PVU69666.1 and PVU69816.1 and PVU70435.1 and PVU70520.1 and PVU70718.1 and PVU71077.1) or PVU69591.1 or PVU69641.1 or PVU69699.1 or PVU70458.1 or PVU70875.1 or PVU70987.1
2. xenobiotic-transporting ATPase, EC 7.6.2.2, 3.6.3.44
   H2O [cytosol] + ATP [cytosol] + Puromycin [cytosol] → H+ [cytosol] + ADP [cytosol] + Phosphate [cytosol] + Puromycin [extracellular space]
   Genes: PVU69591.1

poly(ribitol phosphate) wall teichoic acid biosynthesis I (B. subtilis)
1. ATP phosphohydrolase (protein-secreting), EC 7.6.2.2, 3.6.3.44
   H2O + ATP → H+ + ADP + Phosphate  (cytosol)
   Genes: (PVU69663.1 and PVU69664.1 and PVU69665.1 and PVU69666.1 and PVU69816.1 and PVU70435.1 and PVU70520.1 and PVU70718.1 and PVU71077.1) or PVU69591.1 or PVU69641.1 or PVU69699.1 or PVU70458.1 or PVU70875.1 or PVU70987.1

poly(ribitol phosphate) wall teichoic acid biosynthesis II (S. aureus)
1. ATP phosphohydrolase (protein-secreting), EC 7.6.2.2, 3.6.3.44
   H2O + ATP → H+ + ADP + Phosphate  (cytosol)
   Genes: (PVU69663.1 and PVU69664.1 and PVU69665.1 and PVU69666.1 and PVU69816.1 and PVU70435.1 and PVU70520.1 and PVU70718.1 and PVU71077.1) or PVU69591.1 or PVU69641.1 or PVU69699.1 or PVU70458.1 or PVU70875.1 or PVU70987.1

poly(3-O-beta-D-glucopyranosyl-N-acetylgalactosamine 1-phosphate) wall teichoic acid biosynthesis
1. ATP phosphohydrolase (protein-secreting), EC 7.6.2.2, 3.6.3.44
   H2O + ATP → H+ + ADP + Phosphate  (cytosol)
   Genes: (PVU69663.1 and PVU69664.1 and PVU69665.1 and PVU69666.1 and PVU69816.1 and PVU70435.1 and PVU70520.1 and PVU70718.1 and PVU71077.1) or PVU69591.1 or PVU69641.1 or PVU69699.1 or PVU70458.1 or PVU70875.1 or PVU70987.1

ATP biosynthesis
1. ATP phosphohydrolase (protein-secreting), EC 7.6.2.2, 3.6.3.44
   H2O + ATP → H+ + ADP + Phosphate  (cytosol)
   Genes: (PVU69663.1 and PVU69664.1 and PVU69665.1 and PVU69666.1 and PVU69816.1 and PVU70435.1 and PVU70520.1 and PVU70718.1 and PVU71077.1) or PVU69591.1 or PVU69641.1 or PVU69699.1 or PVU70458.1 or PVU70875.1 or PVU70987.1

arsenate detoxification II
1. ATP phosphohydrolase (protein-secreting), EC 7.6.2.2, 3.6.3.44
   H2O + ATP → H+ + ADP + Phosphate  (cytosol)
   Genes: (PVU69663.1 and PVU69664.1 and PVU69665.1 and PVU69666.1 and PVU69816.1 and PVU70435.1 and PVU70520.1 and PVU70718.1 and PVU71077.1) or PVU69591.1 or PVU69641.1 or PVU69699.1 or PVU70458.1 or PVU70875.1 or PVU70987.1
2. ATP phosphohydrolase (ferric-ion-transporting), EC 7.3.2.7, 3.6.3.30
   H2O [cytosol] + ATP [cytosol] + fe3 [extracellular space] → H+ [cytosol] + ADP [cytosol] + Phosphate [cytosol] + fe3 [cytosol]
   Genes: PVU69131.1 or PVU69132.1 or PVU69249.1 or PVU69282.1 or PVU69591.1 or PVU69699.1 or PVU70435.1 or PVU70445.1 or PVU70490.1 or PVU70550.1 or PVU70555.1 or PVU70593.1 or PVU70843.1 or PVU70875.1 or PVU70987.1 or PVU70988.1 or PVU71006.1

roxarsone degradation I
1. ATP phosphohydrolase (protein-secreting), EC 7.6.2.2, 3.6.3.44
   H2O + ATP → H+ + ADP + Phosphate  (cytosol)
   Genes: (PVU69663.1 and PVU69664.1 and PVU69665.1 and PVU69666.1 and PVU69816.1 and PVU70435.1 and PVU70520.1 and PVU70718.1 and PVU71077.1) or PVU69591.1 or PVU69641.1 or PVU69699.1 or PVU70458.1 or PVU70875.1 or PVU70987.1
2. ATP phosphohydrolase (ferric-ion-transporting), EC 7.3.2.7, 3.6.3.30
   H2O [cytosol] + ATP [cytosol] + fe3 [extracellular space] → H+ [cytosol] + ADP [cytosol] + Phosphate [cytosol] + fe3 [cytosol]
   Genes: PVU69131.1 or PVU69132.1 or PVU69249.1 or PVU69282.1 or PVU69591.1 or PVU69699.1 or PVU70435.1 or PVU70445.1 or PVU70490.1 or PVU70550.1 or PVU70555.1 or PVU70593.1 or PVU70843.1 or PVU70875.1 or PVU70987.1 or PVU70988.1 or PVU71006.1

PWY-8421
1. ATP phosphohydrolase (protein-secreting), EC 7.6.2.2, 3.6.3.44
   H2O + ATP → H+ + ADP + Phosphate  (cytosol)
   Genes: (PVU69663.1 and PVU69664.1 and PVU69665.1 and PVU69666.1 and PVU69816.1 and PVU70435.1 and PVU70520.1 and PVU70718.1 and PVU71077.1) or PVU69591.1 or PVU69641.1 or PVU69699.1 or PVU70458.1 or PVU70875.1 or PVU70987.1

PWY-8422
1. ATP phosphohydrolase (protein-secreting), EC 7.6.2.2, 3.6.3.44
   H2O + ATP → H+ + ADP + Phosphate  (cytosol)
   Genes: (PVU69663.1 and PVU69664.1 and PVU69665.1 and PVU69666.1 and PVU69816.1 and PVU70435.1 and PVU70520.1 and PVU70718.1 and PVU71077.1) or PVU69591.1 or PVU69641.1 or PVU69699.1 or PVU70458.1 or PVU70875.1 or PVU70987.1

PWY-8423
1. ATP phosphohydrolase (protein-secreting), EC 7.6.2.2, 3.6.3.44
   H2O + ATP → H+ + ADP + Phosphate  (cytosol)
   Genes: (PVU69663.1 and PVU69664.1 and PVU69665.1 and PVU69666.1 and PVU69816.1 and PVU70435.1 and PVU70520.1 and PVU70718.1 and PVU71077.1) or PVU69591.1 or PVU69641.1 or PVU69699.1 or PVU70458.1 or PVU70875.1 or PVU70987.1

poly(glycerol phosphate) wall teichoic acid biosynthesis
1. ATP phosphohydrolase (protein-secreting), EC 7.6.2.2, 3.6.3.44
   H2O + ATP → H+ + ADP + Phosphate  (cytosol)
   Genes: (PVU69663.1 and PVU69664.1 and PVU69665.1 and PVU69666.1 and PVU69816.1 and PVU70435.1 and PVU70520.1 and PVU70718.1 and PVU71077.1) or PVU69591.1 or PVU69641.1 or PVU69699.1 or PVU70458.1 or PVU70875.1 or PVU70987.1

PI-ABC-TRANS
1. ATP phosphohydrolase (protein-secreting), EC 7.6.2.2, 3.6.3.44
   H2O + ATP → H+ + ADP + Phosphate  (cytosol)
   Genes: (PVU69663.1 and PVU69664.1 and PVU69665.1 and PVU69666.1 and PVU69816.1 and PVU70435.1 and PVU70520.1 and PVU70718.1 and PVU71077.1) or PVU69591.1 or PVU69641.1 or PVU69699.1 or PVU70458.1 or PVU70875.1 or PVU70987.1
2. phosphate-transporting ATPase, EC 3.6.3.27, 3.A.1.7.-, 7.3.2.1
   H2O [cytosol] + ATP [cytosol] + Phosphate [extracellular space] → H+ [cytosol] + ADP [cytosol] + 2 Phosphate [cytosol]
   Genes: PVU70435.1 or PVU69132.1 or PVU70445.1 or PVU70875.1

NA-F0F1ATPSYN
1. ATP phosphohydrolase (protein-secreting), EC 7.6.2.2, 3.6.3.44
   H2O + ATP → H+ + ADP + Phosphate  (cytosol)
   Genes: (PVU69663.1 and PVU69664.1 and PVU69665.1 and PVU69666.1 and PVU69816.1 and PVU70435.1 and PVU70520.1 and PVU70718.1 and PVU71077.1) or PVU69591.1 or PVU69641.1 or PVU69699.1 or PVU70458.1 or PVU70875.1 or PVU70987.1

urea degradation II
1. Urea amidohydrolase, EC 3.5.1.5
   H2O + 2 H+ + Urea → 2 NH3 + CO2  (cytosol)
   Genes: PVU70031.1 and PVU70032.1

NAD biosynthesis III (from nicotinamide)
1. ATP:nicotinamide-nucleotide adenylyltransferase, EC 2.7.7.1
   ATP + Nicotinamide ribonucleotide ⇌ NAD + PPi  (cytosol)
   Genes: PVU70639.1
2. ATP:nicotinamide-nucleotide adenylyltransferase, EC 2.7.7.1
   ATP + Nicotinate ribonucleotide ⇌ PPi + Deamido-NAD  (cytosol)
   Genes: PVU70639.1

NAD salvage pathway IV (from nicotinamide riboside)
1. ATP:nicotinamide-nucleotide adenylyltransferase, EC 2.7.7.1
   ATP + Nicotinamide ribonucleotide ⇌ NAD + PPi  (cytosol)
   Genes: PVU70639.1
2. ATP:nicotinamide-nucleotide adenylyltransferase, EC 2.7.7.1
   ATP + Nicotinate ribonucleotide ⇌ PPi + Deamido-NAD  (cytosol)
   Genes: PVU70639.1

NAD salvage pathway II (PNC IV cycle)
1. ATP:nicotinamide-nucleotide adenylyltransferase, EC 2.7.7.1
   ATP + Nicotinamide ribonucleotide ⇌ NAD + PPi  (cytosol)
   Genes: PVU70639.1
2. ATP:nicotinamide-nucleotide adenylyltransferase, EC 2.7.7.1
   ATP + Nicotinate ribonucleotide ⇌ PPi + Deamido-NAD  (cytosol)
   Genes: PVU70639.1

ethylene biosynthesis I (plants)
1. ATP:L-methionine S-adenosyltransferase, EC 2.5.1.6, 2.4.2.13
   H2O + ATP + L-Methionine → H+ + Phosphate + PPi + S-Adenosyl-L-methionine  (cytosol)
   Genes: PVU71138.1
2. ATP:L-selenomethione S-adenosyltransferase, EC 2.5.1.6, 2.4.2.13
   H2O + ATP + Selenomethionine → H+ + Phosphate + PPi + Se-Adenosylselenomethionine  (cytosol)
   Genes: PVU71138.1

L-methionine degradation I (to L-homocysteine)
1. ATP:L-methionine S-adenosyltransferase, EC 2.5.1.6, 2.4.2.13
   H2O + ATP + L-Methionine → H+ + Phosphate + PPi + S-Adenosyl-L-methionine  (cytosol)
   Genes: PVU71138.1
2. ATP:L-selenomethione S-adenosyltransferase, EC 2.5.1.6, 2.4.2.13
   H2O + ATP + Selenomethionine → H+ + Phosphate + PPi + Se-Adenosylselenomethionine  (cytosol)
   Genes: PVU71138.1

2'-deoxymugineic acid phytosiderophore biosynthesis
1. ATP:L-methionine S-adenosyltransferase, EC 2.5.1.6, 2.4.2.13
   H2O + ATP + L-Methionine → H+ + Phosphate + PPi + S-Adenosyl-L-methionine  (cytosol)
   Genes: PVU71138.1
2. ATP:L-selenomethione S-adenosyltransferase, EC 2.5.1.6, 2.4.2.13
   H2O + ATP + Selenomethionine → H+ + Phosphate + PPi + Se-Adenosylselenomethionine  (cytosol)
   Genes: PVU71138.1

S-adenosyl-L-methionine biosynthesis
1. ATP:L-methionine S-adenosyltransferase, EC 2.5.1.6, 2.4.2.13
   H2O + ATP + L-Methionine → H+ + Phosphate + PPi + S-Adenosyl-L-methionine  (cytosol)
   Genes: PVU71138.1
2. ATP:L-selenomethione S-adenosyltransferase, EC 2.5.1.6, 2.4.2.13
   H2O + ATP + Selenomethionine → H+ + Phosphate + PPi + Se-Adenosylselenomethionine  (cytosol)
   Genes: PVU71138.1

adenine and adenosine salvage II
1. AMP:diphosphate phospho-D-ribosyltransferase, EC 2.4.2.8
   PRPP + Adenine → H+ + AMP + PPi  (cytosol)
   Genes: PVU69178.1 or PVU70630.1
2. GMP:diphosphate 5-phospho-alpha-D-ribosyltransferase, EC 2.4.2.22
   PRPP + Guanine → H+ + PPi + GMP  (cytosol)
   Genes: PVU69153.1 or PVU69178.1 or PVU70630.1

(aminomethyl)phosphonate degradation
1. AMP:diphosphate phospho-D-ribosyltransferase, EC 2.4.2.8
   PRPP + Adenine → H+ + AMP + PPi  (cytosol)
   Genes: PVU69178.1 or PVU70630.1
2. GMP:diphosphate 5-phospho-alpha-D-ribosyltransferase, EC 2.4.2.22
   PRPP + Guanine → H+ + PPi + GMP  (cytosol)
   Genes: PVU69153.1 or PVU69178.1 or PVU70630.1

glyphosate degradation III
1. AMP:diphosphate phospho-D-ribosyltransferase, EC 2.4.2.8
   PRPP + Adenine → H+ + AMP + PPi  (cytosol)
   Genes: PVU69178.1 or PVU70630.1
2. GMP:diphosphate 5-phospho-alpha-D-ribosyltransferase, EC 2.4.2.22
   PRPP + Guanine → H+ + PPi + GMP  (cytosol)
   Genes: PVU69153.1 or PVU69178.1 or PVU70630.1

glycine betaine degradation I
1. L-serine ammonia-lyase, EC 4.3.1.19, 4.2.1.16
   L-Serine → NH3 + Pyruvate  (cytosol)
   Genes: PVU70632.1
2. Sarcosine:oxygen oxidoreductase (demethylating), EC 1.5.3.1
   H2O + O2 + Sarcosine → H2O2 + Glycine + Formaldehyde  (cytosol)
   Genes: PVU70170.1 and PVU70171.1

L-threonine degradation I
1. L-serine ammonia-lyase, EC 4.3.1.19, 4.2.1.16
   L-Serine → NH3 + Pyruvate  (cytosol)
   Genes: PVU70632.1
2. L-threonine ammonia-lyase (2-oxobutanoate-forming), EC 4.3.1.19, 4.2.1.16
   L-Threonine → NH3 + 2-Oxobutyrate  (cytosol)
   Genes: PVU70632.1

hypoglycin biosynthesis
1. L-serine ammonia-lyase, EC 4.3.1.19, 4.2.1.16
   L-Serine → NH3 + Pyruvate  (cytosol)
   Genes: PVU70632.1
2. L-threonine ammonia-lyase (2-oxobutanoate-forming), EC 4.3.1.19, 4.2.1.16
   L-Threonine → NH3 + 2-Oxobutyrate  (cytosol)
   Genes: PVU70632.1

L-threonine degradation V
1. L-serine ammonia-lyase, EC 4.3.1.19, 4.2.1.16
   L-Serine → NH3 + Pyruvate  (cytosol)
   Genes: PVU70632.1
2. L-threonine ammonia-lyase (2-oxobutanoate-forming), EC 4.3.1.19, 4.2.1.16
   L-Threonine → NH3 + 2-Oxobutyrate  (cytosol)
   Genes: PVU70632.1

glycine betaine degradation III
1. L-serine ammonia-lyase, EC 4.3.1.19, 4.2.1.16
   L-Serine → NH3 + Pyruvate  (cytosol)
   Genes: PVU70632.1

L-serine degradation
1. L-serine ammonia-lyase, EC 4.3.1.19, 4.2.1.16
   L-Serine → NH3 + Pyruvate  (cytosol)
   Genes: PVU70632.1

UDP-alpha-D-glucuronate biosynthesis (from UDP-glucose)
1. UDP-glucose:NAD+ 6-oxidoreductase, EC 1.1.1.22
   H2O + 2 NAD + UDP-glucose ⇌ 3 H+ + 2 NADH + UDPglucuronate  (cytosol)
   Genes: PVU69174.1

teichuronic acid biosynthesis (B. subtilis 168)
1. UDP-glucose:NAD+ 6-oxidoreductase, EC 1.1.1.22
   H2O + 2 NAD + UDP-glucose ⇌ 3 H+ + 2 NADH + UDPglucuronate  (cytosol)
   Genes: PVU69174.1

stachyose degradation
1. UTP:alpha-D-glucose-1-phosphate uridylyltransferase, EC 2.7.7.64, 2.7.7.9
   UTP + Glucose-1-phosphate ⇌ PPi + UDP-glucose  (cytosol)
   Genes: PVU69735.1

type I lipoteichoic acid biosynthesis (S. aureus)
1. UTP:alpha-D-glucose-1-phosphate uridylyltransferase, EC 2.7.7.64, 2.7.7.9
   UTP + Glucose-1-phosphate ⇌ PPi + UDP-glucose  (cytosol)
   Genes: PVU69735.1

glycine biosynthesis III
1. L-Alanine:glyoxylate aminotransferase, EC 2.6.1.44
   L-Alanine + Glyoxalate → Pyruvate + Glycine  (cytosol)
   Genes: PVU70880.1

L-alanine degradation I
1. alanine racemase, EC 5.1.1.10, 5.1.1.1
   L-Alanine ⇌ D-Alanine  (cytosol)
   Genes: PVU70544.1

ansatrienin biosynthesis
1. alanine racemase, EC 5.1.1.10, 5.1.1.1
   L-Alanine ⇌ D-Alanine  (cytosol)
   Genes: PVU70544.1

PWY-8072
1. alanine racemase, EC 5.1.1.10, 5.1.1.1
   L-Alanine ⇌ D-Alanine  (cytosol)
   Genes: PVU70544.1

L-lysine degradation VI
1. L-Lysine:2-oxoglutarate 6-aminotransferase, EC 2.6.1.36
   2-Oxoglutarate + L-Lysine ⇌ L-Glutamate + 2-Aminoadipate 6-semialdehyde  (cytosol)
   Genes: PVU70544.1

L-lysine degradation V
1. lysine racemase, EC 5.1.1.10, 5.1.1.5
   L-Lysine ⇌ D-Lysine  (cytosol)
   Genes: PVU70544.1
2. L-2-Aminoadipate:2-oxoglutarate aminotransferase, EC 2.6.1.39
   2-Oxoglutarate + L-2-Aminoadipate ⇌ L-Glutamate + 2-Oxoadipate  (cytosol)
   Genes: PVU69375.1

oxalate degradation III
1. Glyoxylate:NADP+ oxidoreductase (CoA-oxalylating), EC 1.2.1.17
   NADP + CoA + Glyoxalate ⇌ NADPH + Oxalyl-CoA  (cytosol)
   Genes: PVU69225.1

PWY-8419
1. L-Aspartate ammonia-lyase, EC 4.3.1.1
   L-Aspartate → NH3 + Fumarate  (cytosol)
   Genes: PVU70600.1

CMP phosphorylation
1. ATP:CMP phosphotransferase, EC 2.7.4.14, 2.7.4.25
   H+ + ATP + CMP → ADP + CDP  (cytosol)
   Genes: PVU70724.1
2. ATP:dCMP phosphotransferase, EC 2.7.4.14, 2.7.4.25
   H+ + ATP + dCMP ⇌ ADP + dCDP  (cytosol)
   Genes: PVU70724.1

formaldehyde oxidation II (glutathione-dependent)
1. S-Formylglutathione hydrolase, EC 3.1.2.12
   H2O + S-Formylglutathione → H+ + GSH + Formate  (cytosol)
   Genes: PVU70598.1

sulfite oxidation I
1. Sulfite:ferricytochrome-c oxidoreductase, EC 1.8.2.1
   H2O + 2 Cytochrome c3+ + Sulfite → 3 H+ + 2 Cytochrome c2+ + Sulfate  (cytosol)
   Genes: PVU71007.1

sulfite oxidation IV
1. Sulfite:oxygen oxidoreductase, EC 1.8.3.1
   H2O + O2 + Sulfite → H+ + H2O2 + Sulfate  (cytosol)
   Genes: PVU71007.1

sulfide oxidation IV (metazoa)
1. Sulfite:oxygen oxidoreductase, EC 1.8.3.1
   H2O + O2 + Sulfite → H+ + H2O2 + Sulfate  (cytosol)
   Genes: PVU71007.1

vancomycin resistance II
1. serine racemase, EC 5.1.1.10, 5.1.1.18
   L-Serine ⇌ D-Serine  (cytosol)
   Genes: PVU70544.1

PWY-8140
1. serine racemase, EC 5.1.1.10, 5.1.1.18
   L-Serine ⇌ D-Serine  (cytosol)
   Genes: PVU70544.1

creatinine degradation I
1. Sarcosine:oxygen oxidoreductase (demethylating), EC 1.5.3.1
   H2O + O2 + Sarcosine → H2O2 + Glycine + Formaldehyde  (cytosol)
   Genes: PVU70170.1 and PVU70171.1
2. Creatinine amidohydrolase, EC 3.5.2.10
   H2O + Creatinine ⇌ Creatine  (cytosol)
   Genes: PVU70514.1

creatinine degradation II
1. Sarcosine:oxygen oxidoreductase (demethylating), EC 1.5.3.1
   H2O + O2 + Sarcosine → H2O2 + Glycine + Formaldehyde  (cytosol)
   Genes: PVU70170.1 and PVU70171.1
2. Creatinine iminohydrolase, EC 3.5.4.1
   H2O + H+ + Creatinine → NH3 + N-Methylhydantoin  (cytosol)
   Genes: PVU70037.1 or PVU70213.1 or PVU70217.1

L-ornithine biosynthesis I
1. N2-Acetyl-L-ornithine amidohydrolase, EC 3.5.1.16
   H2O + N-Acetylornithine ⇌ Acetate + Ornithine  (cytosol)
   Genes: PVU70490.1
2. N-acetyl-L-citrulline amidohydrolase, EC 3.5.1.16
   H2O + N-Acetyl-L-citrulline ⇌ Acetate + Citrulline  (cytosol)
   Genes: PVU70490.1

L-arginine biosynthesis III (via N-acetyl-L-citrulline)
1. N2-Acetyl-L-ornithine amidohydrolase, EC 3.5.1.16
   H2O + N-Acetylornithine ⇌ Acetate + Ornithine  (cytosol)
   Genes: PVU70490.1
2. N-acetyl-L-citrulline amidohydrolase, EC 3.5.1.16
   H2O + N-Acetyl-L-citrulline ⇌ Acetate + Citrulline  (cytosol)
   Genes: PVU70490.1

L-ornithine degradation II (Stickland reaction)
1. ornithine racemase, EC 5.1.1.10, 5.1.1.12
   Ornithine ⇌ D-Ornithine  (cytosol)
   Genes: PVU70544.1

staphyloferrin A biosynthesis
1. ornithine racemase, EC 5.1.1.10, 5.1.1.12
   Ornithine ⇌ D-Ornithine  (cytosol)
   Genes: PVU70544.1

(S)-reticuline biosynthesis I
1. L-Tryptophan:2-oxoglutarate aminotransferase, EC 2.6.1.1, 2.6.1.57, 2.6.1.27
   2-Oxoglutarate + L-Tryptophan ⇌ L-Glutamate + Indolepyruvate  (cytosol)
   Genes: PVU69375.1
2. 5-Hydroxy-L-tryptophan:2-oxoglutarate aminotransferase, EC 2.6.1.1, 2.6.1.57, 2.6.1.27
   2-Oxoglutarate + 5-Hydroxy-L-tryptophan ⇌ L-Glutamate + 5-Hydroxyindolepyruvate  (cytosol)
   Genes: PVU69375.1

rosmarinic acid biosynthesis I
1. L-Tryptophan:2-oxoglutarate aminotransferase, EC 2.6.1.1, 2.6.1.57, 2.6.1.27
   2-Oxoglutarate + L-Tryptophan ⇌ L-Glutamate + Indolepyruvate  (cytosol)
   Genes: PVU69375.1
2. 5-Hydroxy-L-tryptophan:2-oxoglutarate aminotransferase, EC 2.6.1.1, 2.6.1.57, 2.6.1.27
   2-Oxoglutarate + 5-Hydroxy-L-tryptophan ⇌ L-Glutamate + 5-Hydroxyindolepyruvate  (cytosol)
   Genes: PVU69375.1

L-tryptophan degradation VIII (to tryptophol)
1. L-Tryptophan:2-oxoglutarate aminotransferase, EC 2.6.1.1, 2.6.1.57, 2.6.1.27
   2-Oxoglutarate + L-Tryptophan ⇌ L-Glutamate + Indolepyruvate  (cytosol)
   Genes: PVU69375.1
2. 5-Hydroxy-L-tryptophan:2-oxoglutarate aminotransferase, EC 2.6.1.1, 2.6.1.57, 2.6.1.27
   2-Oxoglutarate + 5-Hydroxy-L-tryptophan ⇌ L-Glutamate + 5-Hydroxyindolepyruvate  (cytosol)
   Genes: PVU69375.1

L-tyrosine degradation II
1. L-Tryptophan:2-oxoglutarate aminotransferase, EC 2.6.1.1, 2.6.1.57, 2.6.1.27
   2-Oxoglutarate + L-Tryptophan ⇌ L-Glutamate + Indolepyruvate  (cytosol)
   Genes: PVU69375.1
2. 5-Hydroxy-L-tryptophan:2-oxoglutarate aminotransferase, EC 2.6.1.1, 2.6.1.57, 2.6.1.27
   2-Oxoglutarate + 5-Hydroxy-L-tryptophan ⇌ L-Glutamate + 5-Hydroxyindolepyruvate  (cytosol)
   Genes: PVU69375.1

4-hydroxybenzoate biosynthesis I (eukaryotes)
1. L-Tryptophan:2-oxoglutarate aminotransferase, EC 2.6.1.1, 2.6.1.57, 2.6.1.27
   2-Oxoglutarate + L-Tryptophan ⇌ L-Glutamate + Indolepyruvate  (cytosol)
   Genes: PVU69375.1
2. 5-Hydroxy-L-tryptophan:2-oxoglutarate aminotransferase, EC 2.6.1.1, 2.6.1.57, 2.6.1.27
   2-Oxoglutarate + 5-Hydroxy-L-tryptophan ⇌ L-Glutamate + 5-Hydroxyindolepyruvate  (cytosol)
   Genes: PVU69375.1

4-hydroxyphenylpyruvate biosynthesis
1. L-Tryptophan:2-oxoglutarate aminotransferase, EC 2.6.1.1, 2.6.1.57, 2.6.1.27
   2-Oxoglutarate + L-Tryptophan ⇌ L-Glutamate + Indolepyruvate  (cytosol)
   Genes: PVU69375.1
2. 5-Hydroxy-L-tryptophan:2-oxoglutarate aminotransferase, EC 2.6.1.1, 2.6.1.57, 2.6.1.27
   2-Oxoglutarate + 5-Hydroxy-L-tryptophan ⇌ L-Glutamate + 5-Hydroxyindolepyruvate  (cytosol)
   Genes: PVU69375.1

L-tyrosine degradation IV (to 4-methylphenol)
1. L-Tryptophan:2-oxoglutarate aminotransferase, EC 2.6.1.1, 2.6.1.57, 2.6.1.27
   2-Oxoglutarate + L-Tryptophan ⇌ L-Glutamate + Indolepyruvate  (cytosol)
   Genes: PVU69375.1
2. 5-Hydroxy-L-tryptophan:2-oxoglutarate aminotransferase, EC 2.6.1.1, 2.6.1.57, 2.6.1.27
   2-Oxoglutarate + 5-Hydroxy-L-tryptophan ⇌ L-Glutamate + 5-Hydroxyindolepyruvate  (cytosol)
   Genes: PVU69375.1

atromentin biosynthesis
1. L-Tryptophan:2-oxoglutarate aminotransferase, EC 2.6.1.1, 2.6.1.57, 2.6.1.27
   2-Oxoglutarate + L-Tryptophan ⇌ L-Glutamate + Indolepyruvate  (cytosol)
   Genes: PVU69375.1
2. 5-Hydroxy-L-tryptophan:2-oxoglutarate aminotransferase, EC 2.6.1.1, 2.6.1.57, 2.6.1.27
   2-Oxoglutarate + 5-Hydroxy-L-tryptophan ⇌ L-Glutamate + 5-Hydroxyindolepyruvate  (cytosol)
   Genes: PVU69375.1

L-tyrosine degradation V (Stickland reaction)
1. L-Tryptophan:2-oxoglutarate aminotransferase, EC 2.6.1.1, 2.6.1.57, 2.6.1.27
   2-Oxoglutarate + L-Tryptophan ⇌ L-Glutamate + Indolepyruvate  (cytosol)
   Genes: PVU69375.1
2. 5-Hydroxy-L-tryptophan:2-oxoglutarate aminotransferase, EC 2.6.1.1, 2.6.1.57, 2.6.1.27
   2-Oxoglutarate + 5-Hydroxy-L-tryptophan ⇌ L-Glutamate + 5-Hydroxyindolepyruvate  (cytosol)
   Genes: PVU69375.1

indole-3-acetate biosynthesis VI (bacteria)
1. L-Tryptophan:2-oxoglutarate aminotransferase, EC 2.6.1.1, 2.6.1.57, 2.6.1.27
   2-Oxoglutarate + L-Tryptophan ⇌ L-Glutamate + Indolepyruvate  (cytosol)
   Genes: PVU69375.1
2. 5-Hydroxy-L-tryptophan:2-oxoglutarate aminotransferase, EC 2.6.1.1, 2.6.1.57, 2.6.1.27
   2-Oxoglutarate + 5-Hydroxy-L-tryptophan ⇌ L-Glutamate + 5-Hydroxyindolepyruvate  (cytosol)
   Genes: PVU69375.1

L-tryptophan degradation IV (via indole-3-lactate)
1. L-Tryptophan:2-oxoglutarate aminotransferase, EC 2.6.1.1, 2.6.1.57, 2.6.1.27
   2-Oxoglutarate + L-Tryptophan ⇌ L-Glutamate + Indolepyruvate  (cytosol)
   Genes: PVU69375.1
2. 5-Hydroxy-L-tryptophan:2-oxoglutarate aminotransferase, EC 2.6.1.1, 2.6.1.57, 2.6.1.27
   2-Oxoglutarate + 5-Hydroxy-L-tryptophan ⇌ L-Glutamate + 5-Hydroxyindolepyruvate  (cytosol)
   Genes: PVU69375.1

L-tyrosine degradation I
1. L-Tryptophan:2-oxoglutarate aminotransferase, EC 2.6.1.1, 2.6.1.57, 2.6.1.27
   2-Oxoglutarate + L-Tryptophan ⇌ L-Glutamate + Indolepyruvate  (cytosol)
   Genes: PVU69375.1
2. 5-Hydroxy-L-tryptophan:2-oxoglutarate aminotransferase, EC 2.6.1.1, 2.6.1.57, 2.6.1.27
   2-Oxoglutarate + 5-Hydroxy-L-tryptophan ⇌ L-Glutamate + 5-Hydroxyindolepyruvate  (cytosol)
   Genes: PVU69375.1

L-tyrosine biosynthesis I
1. L-Tryptophan:2-oxoglutarate aminotransferase, EC 2.6.1.1, 2.6.1.57, 2.6.1.27
   2-Oxoglutarate + L-Tryptophan ⇌ L-Glutamate + Indolepyruvate  (cytosol)
   Genes: PVU69375.1
2. 5-Hydroxy-L-tryptophan:2-oxoglutarate aminotransferase, EC 2.6.1.1, 2.6.1.57, 2.6.1.27
   2-Oxoglutarate + 5-Hydroxy-L-tryptophan ⇌ L-Glutamate + 5-Hydroxyindolepyruvate  (cytosol)
   Genes: PVU69375.1

PWY-8017-2
1. L-Tryptophan:2-oxoglutarate aminotransferase, EC 2.6.1.1, 2.6.1.57, 2.6.1.27
   2-Oxoglutarate + L-Tryptophan ⇌ L-Glutamate + Indolepyruvate  (cytosol)
   Genes: PVU69375.1
2. 5-Hydroxy-L-tryptophan:2-oxoglutarate aminotransferase, EC 2.6.1.1, 2.6.1.57, 2.6.1.27
   2-Oxoglutarate + 5-Hydroxy-L-tryptophan ⇌ L-Glutamate + 5-Hydroxyindolepyruvate  (cytosol)
   Genes: PVU69375.1

L-histidine degradation V
1. L-Phenylalanine:2-oxoglutarate aminotransferase, EC 2.6.1.1, 2.6.1.57, 2.6.1.27
   2-Oxoglutarate + L-Phenylalanine ⇌ L-Glutamate + Phenylpyruvate  (cytosol)
   Genes: PVU69375.1 or PVU70880.1

L-homophenylalanine biosynthesis
1. L-Phenylalanine:2-oxoglutarate aminotransferase, EC 2.6.1.1, 2.6.1.57, 2.6.1.27
   2-Oxoglutarate + L-Phenylalanine ⇌ L-Glutamate + Phenylpyruvate  (cytosol)
   Genes: PVU69375.1 or PVU70880.1

L-alanine degradation II (to D-lactate)
1. (R)-Lactate:NAD+ oxidoreductase, EC 1.1.1.28
   NAD + D-Lactate ⇌ H+ + Pyruvate + NADH  (cytosol)
   Genes: PVU69225.1

vancomycin resistance I
1. (R)-Lactate:NAD+ oxidoreductase, EC 1.1.1.28
   NAD + D-Lactate ⇌ H+ + Pyruvate + NADH  (cytosol)
   Genes: PVU69225.1

PWY-8274
1. (R)-Lactate:NAD+ oxidoreductase, EC 1.1.1.28
   NAD + D-Lactate ⇌ H+ + Pyruvate + NADH  (cytosol)
   Genes: PVU69225.1

beta-alanine degradation I
1. 3-oxopropanoate:NADP+ oxidoreductase (CoA-malonylating), EC 1.2.1.75
   NADP + CoA + 3-Oxopropanoate ⇌ H+ + NADPH + Malonyl-CoA  (cytosol)
   Genes: PVU69227.1

myo-inositol degradation I
1. 3-oxopropanoate:NADP+ oxidoreductase (CoA-malonylating), EC 1.2.1.75
   NADP + CoA + 3-Oxopropanoate ⇌ H+ + NADPH + Malonyl-CoA  (cytosol)
   Genes: PVU69227.1

acrylate degradation
1. 3-oxopropanoate:NADP+ oxidoreductase (CoA-malonylating), EC 1.2.1.75
   NADP + CoA + 3-Oxopropanoate ⇌ H+ + NADPH + Malonyl-CoA  (cytosol)
   Genes: PVU69227.1
2. 3-Hydroxypropionyl-CoA hydro-lyase, EC 4.2.1.17
   3-Hydroxypropanoyl-CoA ⇌ H2O + Acrylyl-CoA  (cytosol)
   Genes: PVU70008.1

propanoyl-CoA degradation II
1. 3-oxopropanoate:NADP+ oxidoreductase (CoA-malonylating), EC 1.2.1.75
   NADP + CoA + 3-Oxopropanoate ⇌ H+ + NADPH + Malonyl-CoA  (cytosol)
   Genes: PVU69227.1
2. 3-Hydroxypropionyl-CoA hydro-lyase, EC 4.2.1.17
   3-Hydroxypropanoyl-CoA ⇌ H2O + Acrylyl-CoA  (cytosol)
   Genes: PVU70008.1

jadomycin biosynthesis
1. Acetyl-CoA:carbon-dioxide ligase (ADP-forming), EC 6.4.1.2
   ATP + Acetyl-CoA + H2CO3 → H+ + ADP + Phosphate + Malonyl-CoA  (cytosol)
   Genes: PVU70859.1 and PVU70860.1

D-mannose degradation I
1. D-mannose-6-phosphate aldose-ketose-isomerase, EC 5.3.1.8
   D-mannose-6-phosphate ⇌ D-fructose-6-phosphate  (cytosol)
   Genes: PVU71146.1
2. D-mannose-6-phosphate aldose-ketose-isomerase, EC 5.3.1.8
   D-mannose-6-phosphate ⇌ 6-O-phosphonato-beta-D-fructofuranose  (cytosol)
   Genes: PVU71146.1

mannitol degradation II
1. D-mannose-6-phosphate aldose-ketose-isomerase, EC 5.3.1.8
   D-mannose-6-phosphate ⇌ D-fructose-6-phosphate  (cytosol)
   Genes: PVU71146.1
2. D-mannose-6-phosphate aldose-ketose-isomerase, EC 5.3.1.8
   D-mannose-6-phosphate ⇌ 6-O-phosphonato-beta-D-fructofuranose  (cytosol)
   Genes: PVU71146.1

mannitol biosynthesis
1. D-mannose-6-phosphate aldose-ketose-isomerase, EC 5.3.1.8
   D-mannose-6-phosphate ⇌ D-fructose-6-phosphate  (cytosol)
   Genes: PVU71146.1
2. D-mannose-6-phosphate aldose-ketose-isomerase, EC 5.3.1.8
   D-mannose-6-phosphate ⇌ 6-O-phosphonato-beta-D-fructofuranose  (cytosol)
   Genes: PVU71146.1

PWY3O-1743
1. D-mannose-6-phosphate aldose-ketose-isomerase, EC 5.3.1.8
   D-mannose-6-phosphate ⇌ D-fructose-6-phosphate  (cytosol)
   Genes: PVU71146.1
2. D-mannose-6-phosphate aldose-ketose-isomerase, EC 5.3.1.8
   D-mannose-6-phosphate ⇌ 6-O-phosphonato-beta-D-fructofuranose  (cytosol)
   Genes: PVU71146.1

nitrate reduction II (assimilatory)
1. nitrite:NAD+ oxidoreductase, EC 1.7.1.1, 1.6.6.1
   H+ + NADH + Nitrate → H2O + NAD + Nitrite  (cytosol)
   Genes: PVU70670.1

GDP-D-rhamnose biosynthesis
1. GDP-mannose 4,6-hydro-lyase (GDP-4-dehydro-6-deoxy-D-mannose-forming), EC 4.2.1.47
   GDP-mannose → H2O + GDP-4-dehydro-D-rhamnose  (cytosol)
   Genes: PVU69175.1

GDP-N-formyl-alpha-D-perosamine biosynthesis
1. GDP-mannose 4,6-hydro-lyase (GDP-4-dehydro-6-deoxy-D-mannose-forming), EC 4.2.1.47
   GDP-mannose → H2O + GDP-4-dehydro-D-rhamnose  (cytosol)
   Genes: PVU69175.1

GDP-6-deoxy-D-talose biosynthesis
1. GDP-mannose 4,6-hydro-lyase (GDP-4-dehydro-6-deoxy-D-mannose-forming), EC 4.2.1.47
   GDP-mannose → H2O + GDP-4-dehydro-D-rhamnose  (cytosol)
   Genes: PVU69175.1

GDP-D-perosamine biosynthesis
1. GDP-mannose 4,6-hydro-lyase (GDP-4-dehydro-6-deoxy-D-mannose-forming), EC 4.2.1.47
   GDP-mannose → H2O + GDP-4-dehydro-D-rhamnose  (cytosol)
   Genes: PVU69175.1

GDP-L-colitose biosynthesis
1. GDP-mannose 4,6-hydro-lyase (GDP-4-dehydro-6-deoxy-D-mannose-forming), EC 4.2.1.47
   GDP-mannose → H2O + GDP-4-dehydro-D-rhamnose  (cytosol)
   Genes: PVU69175.1

GDP-mycosamine biosynthesis
1. GDP-mannose 4,6-hydro-lyase (GDP-4-dehydro-6-deoxy-D-mannose-forming), EC 4.2.1.47
   GDP-mannose → H2O + GDP-4-dehydro-D-rhamnose  (cytosol)
   Genes: PVU69175.1

PWY-8225
1. GDP-mannose 4,6-hydro-lyase (GDP-4-dehydro-6-deoxy-D-mannose-forming), EC 4.2.1.47
   GDP-mannose → H2O + GDP-4-dehydro-D-rhamnose  (cytosol)
   Genes: PVU69175.1

L-cysteine degradation III
1. L-Cysteine:2-oxoglutarate aminotransferase, EC 2.6.1.1
   2-Oxoglutarate + L-Cysteine ⇌ L-Glutamate + Mercaptopyruvate  (cytosol)
   Genes: PVU69375.1 or PVU70880.1

muropeptide degradation
1. L-cysteinylglycine dipeptidase, EC 3.4.11.1, 3.4.1.1
   H2O + Cys-Gly → Glycine + L-Cysteine  (cytosol)
   Genes: PVU69879.1

glutathione degradation (DUG pathway-yeast)
1. L-cysteinylglycine dipeptidase, EC 3.4.11.1, 3.4.1.1
   H2O + Cys-Gly → Glycine + L-Cysteine  (cytosol)
   Genes: PVU69879.1

PWY3
1. L-cysteinylglycine dipeptidase, EC 3.4.11.1, 3.4.1.1
   H2O + Cys-Gly → Glycine + L-Cysteine  (cytosol)
   Genes: PVU69879.1
2. rxn12003, EC 3.4.11.1, 3.4.1.1
   H2O + R-S-Cysteinylglycine ⇌ H+ + Glycine + R-S-Alanine  (cytosol)
   Genes: PVU69879.1

anthranilate degradation III (anaerobic)
1. Anthranilate:CoA ligase (AMP-forming), EC 6.2.1.32
   ATP + CoA + Anthranilate → AMP + PPi + Anthranilyl-CoA  (cytosol)
   Genes: PVU70604.1
2. N-Methylanthranilate:CoA ligase (AMP-forming), EC 6.2.1.32
   ATP + CoA + N-Methylanthranilate → AMP + PPi + N-Methylanthraniloyl-CoA  (cytosol)
   Genes: PVU70604.1

anthranilate degradation II (aerobic)
1. Anthranilate:CoA ligase (AMP-forming), EC 6.2.1.32
   ATP + CoA + Anthranilate → AMP + PPi + Anthranilyl-CoA  (cytosol)
   Genes: PVU70604.1
2. N-Methylanthranilate:CoA ligase (AMP-forming), EC 6.2.1.32
   ATP + CoA + N-Methylanthranilate → AMP + PPi + N-Methylanthraniloyl-CoA  (cytosol)
   Genes: PVU70604.1

2-heptyl-3-hydroxy-4(1H)-quinolone biosynthesis
1. Anthranilate:CoA ligase (AMP-forming), EC 6.2.1.32
   ATP + CoA + Anthranilate → AMP + PPi + Anthranilyl-CoA  (cytosol)
   Genes: PVU70604.1
2. N-Methylanthranilate:CoA ligase (AMP-forming), EC 6.2.1.32
   ATP + CoA + N-Methylanthranilate → AMP + PPi + N-Methylanthraniloyl-CoA  (cytosol)
   Genes: PVU70604.1

4-hydroxy-2(1H)-quinolone biosynthesis
1. Anthranilate:CoA ligase (AMP-forming), EC 6.2.1.32
   ATP + CoA + Anthranilate → AMP + PPi + Anthranilyl-CoA  (cytosol)
   Genes: PVU70604.1
2. N-Methylanthranilate:CoA ligase (AMP-forming), EC 6.2.1.32
   ATP + CoA + N-Methylanthranilate → AMP + PPi + N-Methylanthraniloyl-CoA  (cytosol)
   Genes: PVU70604.1

aurachin RE biosynthesis
1. Anthranilate:CoA ligase (AMP-forming), EC 6.2.1.32
   ATP + CoA + Anthranilate → AMP + PPi + Anthranilyl-CoA  (cytosol)
   Genes: PVU70604.1
2. N-Methylanthranilate:CoA ligase (AMP-forming), EC 6.2.1.32
   ATP + CoA + N-Methylanthranilate → AMP + PPi + N-Methylanthraniloyl-CoA  (cytosol)
   Genes: PVU70604.1

aurachin A, B, C and D biosynthesis
1. Anthranilate:CoA ligase (AMP-forming), EC 6.2.1.32
   ATP + CoA + Anthranilate → AMP + PPi + Anthranilyl-CoA  (cytosol)
   Genes: PVU70604.1
2. N-Methylanthranilate:CoA ligase (AMP-forming), EC 6.2.1.32
   ATP + CoA + N-Methylanthranilate → AMP + PPi + N-Methylanthraniloyl-CoA  (cytosol)
   Genes: PVU70604.1

PRPP biosynthesis
1. ATP:D-ribose-5-phosphate diphosphotransferase, EC 2.7.6.1
   ATP + ribose-5-phosphate → H+ + AMP + PRPP  (cytosol)
   Genes: PVU70789.1
2. ATP:D-ribose-5-phosphate diphosphotransferase, EC 2.7.6.1
   ATP + alpha-D-Ribose 5-phosphate → H+ + AMP + PRPP  (cytosol)
   Genes: PVU70789.1

ribose phosphorylation
1. ATP:D-ribose 5-phosphotransferase, EC 2.7.1.15
   ATP + D-Ribose → H+ + ADP + ribose-5-phosphate  (cytosol)
   Genes: PVU70840.1
2. Deoxyribokinase, EC 2.7.1.15
   ATP + Thyminose → H+ + ADP + deoxyribose-5-phosphate  (cytosol)
   Genes: PVU70840.1

pseudouridine degradation
1. uracil hydro-lyase (adding D-ribose 5-phosphate;pseudouridine-5'-phosphate-forming), EC 4.2.1.70
   Uracil + ribose-5-phosphate ⇌ H2O + Pseudouridine 5'-phosphate  (cytosol)
   Genes: PVU70731.1 and PVU70732.1
2. uracil hydro-lyase (adding D-ribose 5-phosphate;pseudouridine-5'-phosphate-forming), EC 4.2.1.70
   Uracil + alpha-D-Ribose 5-phosphate ⇌ H2O + Pseudouridine 5'-phosphate  (cytosol)
   Genes: PVU70731.1 and PVU70732.1

isoprene biosynthesis II (engineered)
1. ATP:(R)-5-phosphomevalonate phosphotransferase, EC 2.7.4.2
   H+ + ATP + 5-phosphomevalonate ⇌ ADP + 5-diphosphomevalonate  (cytosol)
   Genes: PVU70953.1
2. ATP:(R)-5-diphosphomevalonate carboxy-lyase (adding ATP; isopentenyl-diphosphate-forming), EC 4.1.1.33
   ATP + 5-diphosphomevalonate → ADP + Phosphate + CO2 + Isopentenyldiphosphate  (cytosol)
   Genes: PVU70939.1

mevalonate pathway I
1. ATP:(R)-5-phosphomevalonate phosphotransferase, EC 2.7.4.2
   H+ + ATP + 5-phosphomevalonate ⇌ ADP + 5-diphosphomevalonate  (cytosol)
   Genes: PVU70953.1
2. ATP:(R)-5-diphosphomevalonate carboxy-lyase (adding ATP; isopentenyl-diphosphate-forming), EC 4.1.1.33
   ATP + 5-diphosphomevalonate → ADP + Phosphate + CO2 + Isopentenyldiphosphate  (cytosol)
   Genes: PVU70939.1

L-arginine degradation IV (arginine decarboxylase/agmatine deiminase pathway)
1. N-Carbamoylputrescine amidohydrolase, EC 3.5.1.53
   H2O + 2 H+ + N-Carbamoylputrescine → NH3 + CO2 + Putrescine  (cytosol)
   Genes: PVU70214.1

putrescine biosynthesis II
1. N-Carbamoylputrescine amidohydrolase, EC 3.5.1.53
   H2O + 2 H+ + N-Carbamoylputrescine → NH3 + CO2 + Putrescine  (cytosol)
   Genes: PVU70214.1

cannabinoid biosynthesis
1. Butanoate:CoA ligase (AMP-forming), EC 6.2.1.2, 6.2.1.3
   ATP + CoA + Butyrate → H+ + AMP + PPi + Butyryl-CoA  (cytosol)
   Genes: PVU70604.1

4-oxopentanoate degradation
1. Butanoate:CoA ligase (AMP-forming), EC 6.2.1.2, 6.2.1.3
   ATP + CoA + Butyrate → H+ + AMP + PPi + Butyryl-CoA  (cytosol)
   Genes: PVU70604.1

aldoxime degradation
1. Nicotinamide amidohydrolase, EC 3.5.1.19
   H2O + Nicotinamide → NH3 + Niacin  (cytosol)
   Genes: PVU70849.1

2-deoxy-D-ribose degradation II
1. Acetoacetate:CoA ligase (AMP-forming), EC 6.2.1.16
   ATP + CoA + Acetoacetate → H+ + AMP + PPi + Acetoacetyl-CoA  (cytosol)
   Genes: PVU70604.1
2. ATP:(R)-glycerate 2-phosphotransferase, EC 2.7.1.165
   ATP + Glycerate → H+ + ADP + 2-Phospho-D-glycerate  (cytosol)
   Genes: PVU70591.1

D-xylose degradation IV
1. D-Glycerate:NAD+ 2-oxidoreductase, EC 1.1.1.81
   NAD + Glycerate ⇌ H+ + NADH + Hydroxypyruvate  (cytosol)
   Genes: PVU69225.1 or PVU70591.1

L-arabinose degradation IV
1. D-Glycerate:NAD+ 2-oxidoreductase, EC 1.1.1.81
   NAD + Glycerate ⇌ H+ + NADH + Hydroxypyruvate  (cytosol)
   Genes: PVU69225.1 or PVU70591.1

S-methyl-5'-thioadenosine degradation II
1. S-methyl-5'-thioadenosine:phosphate S-methyl-5-thio-alpha-D-ribosyl-transferase, EC 2.4.2.28
   Phosphate + 5-Methylthioadenosine ⇌ Adenine + methylthioribose-1-phosphate  (cytosol)
   Genes: PVU70941.1
2. 5-deoxyadenosine phosphorylase, EC 2.4.2.28
   Phosphate + 5'-Deoxyadenosine → Adenine + 5-Deoxyribose-1-phosphate  (cytosol)
   Genes: PVU70941.1

5'-deoxyadenosine degradation I
1. S-methyl-5'-thioadenosine:phosphate S-methyl-5-thio-alpha-D-ribosyl-transferase, EC 2.4.2.28
   Phosphate + 5-Methylthioadenosine ⇌ Adenine + methylthioribose-1-phosphate  (cytosol)
   Genes: PVU70941.1
2. 5-deoxyadenosine phosphorylase, EC 2.4.2.28
   Phosphate + 5'-Deoxyadenosine → Adenine + 5-Deoxyribose-1-phosphate  (cytosol)
   Genes: PVU70941.1

purine deoxyribonucleosides salvage
1. ATP:dAMP phosphotransferase, EC 2.7.4.3
   H+ + ATP + dAMP ⇌ ADP + dADP  (cytosol)
   Genes: PVU70740.1
2. ATP:dTMP phosphotransferase, EC 2.7.4.12, 2.7.4.13, 2.7.4.9
   H+ + ATP + dTMP ⇌ ADP + dTDP  (cytosol)
   Genes: PVU71152.1

dehydro-D-arabinono-1,4-lactone biosynthesis
1. D-Arabinose:NAD+ 1-oxidoreductase, EC 1.1.1.116
   NAD + D-Arabinose ⇌ H+ + NADH + D-Arabinono-1,4-lactone  (cytosol)
   Genes: PVU70836.1

purine nucleobases degradation I (anaerobic)
1. Guanine aminohydrolase, EC 3.5.4.3
   H2O + H+ + Guanine → NH3 + XAN  (cytosol)
   Genes: PVU69486.1
2. hypoxanthine:NAD+ oxidoreductase, EC 1.17.1.4, 1.1.1.204
   H2O + NAD + HYXN ⇌ H+ + NADH + XAN  (cytosol)
   Genes: PVU69827.1 and PVU70009.1 and PVU70215.1 and PVU70994.1